Arginine and proline metabolism in Helicobacter pylori Hp H 45
Subsystem of AGORA2 Helicobacter pylori Hp H 45, a genome-scale metabolic model of Helicobacter pylori Hp H 45, version 2.01. It holds 24 reactions and 32 genes.
Reactions are grouped by the subsystem they have in other AGORA2 strains.

- 1-Pyrroline-4-hydroxy-2-carboxylate + Water + proton <=> 2,5-Dioxopentanoate + Ammonium in the cytoplasm. 1-Pyrroline-4-hydroxy-2-carboxylate aminohydrolase (decyclizing) (EC 3.5.4.22), encoded by AYS09_RS06905.
- 5-Deoxyadenosine + Water => 5-deoxyribose + Adenine in the cytoplasm. 5-deoxyadenosine nuclosidase, no gene assigned.
- N(2)-acetyl-L-ornithine + Carbamoyl phosphate => N-Acetyl-L-citrulline + hydrogenphosphate in the cytoplasm. N-acetylornithine carbamoyltransferase (EC 2.1.3.9), encoded by WP_001239905.1 or AYS09_RS01290.
- S-Adenosyl-L-methionine + proton => S-Adenosylmethioninamine + Carbon dioxide in the cytoplasm. Adenosylmethionine Decarboxylase (EC 4.1.1.50), no gene assigned.
- 4-Guanidinobutanamide + Water => 4-Guanidinobutanoate + Ammonium in the cytoplasm. amidase (EC 3.5.1.4), encoded by AYS09_RS00935.
- 4-Aminobutanoate + L-arginine <=> 4-Guanidinobutanoate + Ornithine in the cytoplasm. L-Arginine:glycine amidinotransferase, encoded by WP_001155100.1 or AYS09_RS06850.
- 2-Oxoglutarate + Ornithine => L-Glutamate 5-semialdehyde + L-glutamate in the cytoplasm. ornithine transaminase (EC 2.6.1.13), no gene assigned.
- Water + 2-Phenylacetamide => Ammonium + phenylacetate in the cytoplasm. amidase (EC 3.5.1.4), encoded by AYS09_RS00935.
- Acetamide + Water => Acetate + Ammonium in the cytoplasm. amidase (EC 3.5.1.4), encoded by AYS09_RS00935.
- Acrylamide + Water => acrylate + Ammonium in the cytoplasm. amidase (EC 3.5.1.4), encoded by AYS09_RS00935.
- L-arginine + proton => agmatinium(2+) + Carbon dioxide in the cytoplasm. arginine decarboxylase (EC 4.1.1.19), encoded by AYS09_RS01855 or WP_001158574.1.
- agmatinium(2+) + Water => N-Carbamoylputrescine + Ammonium in the cytoplasm. Agmantine deiminase (EC 3.5.3.12), encoded by WP_000827260.1 or AYS09_RS07670.
- creatinine + Water + proton <=> N-Methylhydantoin + Ammonium in the cytoplasm. Creatinine iminohydrolase, encoded by AYS09_RS04195 or WP_001883757.1 or AYS09_RS04185.
- 2-Oxoglutarate + erythro-4-hydroxy-L-glutamate(1-) => 4-hydroxy-2-oxoglutarate(2-) + L-glutamate in the cytoplasm. L-Erythro-4-Hydroxyglutamate:2-Oxoglutarate Aminotransferase (EC 2.6.1.1), encoded by WP_000967345.1 or AYS09_RS03515.
- 4-hydroxy-2-oxoglutarate(2-) <=> glyoxylate + Pyruvate in the cytoplasm. 2-dehydro-3-deoxy-phosphogluconate aldolase (EC 4.1.2.14), encoded by (AYS09_RS02205 and AYS09_RS02205) or AYS09_RS02205.
- gamma-glutamyl-gamma-butyraldehyde + Water + Nicotinamide adenine dinucleotide phosphate <=> gamma-glutamyl-gamma aminobutyric acid + 2 proton + Nicotinamide adenine dinucleotide phosphate - reduced in the cytoplasm. gamma-glutamyl-gamma aminobutyric acid dehydrogenase (EC 1.2.1.-), encoded by AYS09_RS05225 or WP_000860958.1.
- gamma-glutamyl-gamma-butyraldehyde + Water + Nicotinamide adenine dinucleotide <=> gamma-glutamyl-gamma aminobutyric acid + 2 proton + Nicotinamide adenine dinucleotide - reduced in the cytoplasm. Gamma-glutamyl-gamma aminobutyric acid dehydrogenase, NAD (EC 1.2.1.-), encoded by AYS09_RS05225 or WP_000860958.1.
- ATP + Reduced glutathione + Spermidine => ADP + Glutathionylspermidine + proton + hydrogenphosphate in the cytoplasm. Glutathionylspermidine synthetase (EC 6.3.1.8), encoded by WP_001197186.1.
- 5-Methylthioadenosine + Water => 5-Methylthio-D-ribose + Adenine in the cytoplasm. methylthioadenosine nucleosidase (EC 3.2.2.16), no gene assigned.
- Nicotinamide adenine dinucleotide phosphate + L-proline <=> 1-Pyrroline-5-carboxylate + 2 proton + Nicotinamide adenine dinucleotide phosphate - reduced in the cytoplasm. L-ProlineNADP+ 5-oxidoreductase (EC 1.5.1.2), encoded by WP_000404465.1 or AYS09_RS02500.
- Nicotinamide adenine dinucleotide + L-proline => 1-Pyrroline-5-carboxylate + 2 proton + Nicotinamide adenine dinucleotide - reduced in the cytoplasm. L-ProlineNAD+ 5-Oxidoreductase (EC 1.5.1.2, 1.5.99.8), encoded by WP_000404465.1 or AYS09_RS02500.
- Flavin adenine dinucleotide oxidized + L-proline => 1-Pyrroline-5-carboxylate + Flavin adenine dinucleotide reduced + proton in the cytoplasm. Proline Dehydrogenase (EC 1.5.-.-, 1.5.99.8), encoded by AYS09_RS07710.
- trans-4-hydroxy-L-proline + Flavin adenine dinucleotide oxidized <=> L-1-Pyrroline-3-hydroxy-5-carboxylate + Flavin adenine dinucleotide reduced + proton in the cytoplasm. Proline dehydrogenase (trans-4-Hydroxy-L-proline) (EC 1.5.99.8), encoded by AYS09_RS07710.
- Water + 2 proton + Urea => Carbon dioxide + 2 Ammonium in the cytoplasm. urease (EC 3.5.1.5), encoded by (AYS09_RS07790 and AYS09_RS07795 and AYS09_RS07795) or ((WP_000357413.1 or AYS09_RS07775) and AYS09_RS07765 and (AYS09_RS07770 or WP_000238762.1) and (AYS09_RS07780 or WP_000583077.1)) or AYS09_RS03960.